Organism: Saccharomyces cerevisiae S288C
Source: YMDB

Proteins
Probable 1-acyl-sn-glycerol-3-phosphate acyltransferase (SLC1, YDL052C, P33333); Glycerol-3-phosphate O-acyltransferase 1 (GPT1, YBL011W, P32784); Glycerol-3-phosphate O-acyltransferase 2 (GPT2, YKR067W, P36148); Lysophospholipid acyltransferase (ALE1, YOR175C, Q08548); CDP-diacylglycerol--glycerol-3-phosphate 3-phosphatidyltransferase (PGS1, YCL004W, P25578); Phosphatidate cytidylyltransferase (CDS1, YBR029C, P38221); Cardiolipin synthase (CRD1, YDL142C, Q07560); Lipase 5 (TGL5, YOR081C, Q12043); Lipase 4 (TGL4, YKR089C, P36165); Phosphatidylglycerophosphatase GEP4, mitochondrial (GEP4, YHR100C, P38812); Taz1p (N1NWI7); Cld1p (N1P9W4); Mitochondrial distribution and morphology protein 35 (MDM35, YKL053C-A, O60200); Mitochondrial distribution and morphology protein 10 (MDM10, YAL010C, P18409); Maintenance of mitochondrial morphology protein 1 (MMM1, YLL006W, P41800); Mitochondrial distribution and morphology protein 34 (MDM34, YGL219C, P53083); Phosphatidate cytidylyltransferase, mitochondrial (TAM41, YGR046W, P53230); Protein UPS1, mitochondrial (UPS1, YLR193C, Q05776); Lysophosphatidic acid:oleoyl-CoA acyltransferase 1 (LOA1, YPR139C, Q06508); Mitochondrial distribution and morphology protein 12 (MDM12, YOL009C, Q92328)

Metabolites
Coenzyme A; Glycerol 3-phosphate; Pyrophosphate; LPA(16:0/0:0); Cytidine triphosphate; Palmityl-CoA; Dihydroxyacetone phosphate; Cytidine monophosphate; NADPH; NADP; hexadec-2-enoyl-CoA; palmitoyl-CoA; hydron; water; phosphate; PA(16:0/16:1(9Z)); PG(16:0/16:1(9Z)); CL(16:0/16:1(9Z)/18:1(11Z)/22:1(11Z)); 1-MLCL(0:0/16:0/16:0/16:0); 2-MLCL(16:0/16:0/16:0/0:0); CDP-DG(16:0/16:0); CDP-DG(16:0/16:1(9Z)); PGP(16:0/16:1(9Z)); Glycerone phosphate

Reactions of these enzymes among the pathway's metabolites
1. PA(16:0/16:1(9Z)) + Hydrogen Ion + Cytidine triphosphate => Pyrophosphate + CDP-DG(16:0/16:1(9Z)); enzyme: Phosphatidate cytidylyltransferase (CDS1), Phosphatidate cytidylyltransferase, mitochondrial (TAM41)
2. CDP-DG(16:0/16:1(9Z)) + Glycerol 3-phosphate => PGP(16:0/16:1(9Z)) + Hydrogen Ion + Cytidine monophosphate; enzyme: CDP-diacylglycerol--glycerol-3-phosphate 3-phosphatidyltransferase (PGS1)
3. PGP(16:0/16:1(9Z)) + Water => Phosphate + PG(16:0/16:1(9Z)); enzyme: Phosphatidylglycerophosphatase GEP4, mitochondrial (GEP4)
4. PG(16:0/16:1(9Z)) + CDP-DG(16:0/16:0) => Cytidine monophosphate + Hydrogen Ion + CL(16:0/16:1(9Z)/18:1(11Z)/22:1(11Z)); enzyme: Cardiolipin synthase (CRD1)
5. CL(16:0/16:1(9Z)/18:1(11Z)/22:1(11Z)) => 1-MLCL(0:0/16:0/16:0/16:0); enzyme: Cld1p (N1P9W4)
6. 2-MLCL(16:0/16:0/16:0/0:0) => CL(16:0/16:1(9Z)/18:1(11Z)/22:1(11Z)); enzyme: Taz1p (N1NWI7)

Pathway: Cardiolipin Biosynthesis CL(16:0/16:1(9Z)/18:1(11Z)/22:1(11Z)) (PW012567)